One subsystem of sbicolor_plastidial_model_noOrganellar (samseaver/omic_amn_mm), a genome-scale metabolic model of an organism or community that the file does not name: 11 reactions and 11 genes.
The model file names no subsystems; reactions are grouped by the subsystem or pathway that their identifiers have in BiGG, VMH, KEGG or MetaCyc, so a group may be only a fragment of its pathway.

1. FAD nucleotidohydrolase, EC 3.6.1.18, 3.6.1.9
   FAD + H2O => FMN + AMP + 2 H+  (d0)
   Genes: Sobic.002G291300

2. ATP:FMN adenylyltransferase, EC 2.7.7.2
   ATP + FMN <=> PPi + FAD  (d0)
   Genes: Sobic.001G052600

3. Riboflavin-5-phosphate phosphohydrolase (acid optimum), EC 3.1.3.-, 3.1.3.102, 3.1.3.2
   H2O + FMN <=> Phosphate + Riboflavin  (d0)
   Genes: Sobic.009G094700

4. ATP:riboflavin 5'-phosphotransferase, EC 2.7.1.26
   ATP + Riboflavin => ADP + FMN + H+  (d0)

5. GTP 7,8-8,9-dihydrolase (pyrophosphate-forming), EC 3.5.4.25
   3 H2O + GTP => Formate + 2,5-Diamino-6-(5'-phosphoribosylamino)-4-pyrimidineone + PPi + 3 H+  (d0)
   Genes: Sobic.009G164300 or Sobic.007G227000 or Sobic.004G187900

6. 2,5-Diamino-6-hydroxy-4-(5-phosphoribosylamino)-pyrimidine, EC 3.5.4.26
   H2O + H+ + 2,5-Diamino-6-(5'-phosphoribosylamino)-4-pyrimidineone => NH3 + 5-Amino-6--5-phosphoribosylaminouracil  (d0)
   Genes: Sobic.001G531400 or Sobic.004G144400

7. 5-amino-6-(5-phosphoribitylamino)uracil:NADP+ 1'-oxidoreductase, EC 1.1.1.193
   5-Amino-6--5-phosphoribitylaminouracil + NADP <=> 5-Amino-6--5-phosphoribosylaminouracil + NADPH + H+  (d0)
   Genes: Sobic.001G531400 or Sobic.004G144400

8. pyrimidine phosphatase, EC 3.1.3.-, 3.1.3.104
   H2O + 5-Amino-6--5-phosphoribitylaminouracil <=> Phosphate + 4--1-D-Ribitylamino-5-aminouracil  (d0)

9. 6,7-Dimethyl-8-(1-D-ribityl)lumazine:6,7-dimethyl-8-(1-D-ribityl), EC 2.5.1.78
   3-4-dihydroxy-2-butanone4-phosphate + 4--1-D-Ribitylamino-5-aminouracil <=> 2 H2O + Phosphate + H+ + 6-7-Dimethyl-8--1-D-ribityllumazine  (d0)
   Genes: Sobic.006G244700 or Sobic.001G118700

10. 6,7-Dimethyl-8-(1-D-ribityl)lumazine:6,7-dimethyl-8-(1-D-ribityl), EC 2.5.1.9
   2 6-7-Dimethyl-8--1-D-ribityllumazine + H+ => Riboflavin + 4--1-D-Ribitylamino-5-aminouracil  (d0)
   Genes: Sobic.008G118600

11. 3,4-Dihydroxy-2-butanone 4-phosphate synthase, EC 4.1.99.12
   D-Ribulose5-phosphate => Formate + H+ + 3-4-dihydroxy-2-butanone4-phosphate  (d0)
   Genes: Sobic.009G164300 or Sobic.007G227000 or Sobic.004G187900

Genes: Sobic.008G118600, Sobic.002G291300, Sobic.001G052600, Sobic.009G164300, Sobic.007G227000, Sobic.004G187900, Sobic.009G094700, Sobic.001G531400, Sobic.004G144400, Sobic.006G244700, Sobic.001G118700

Subsystem: Riboflavin metabolism